Glycine, serine, alanine, and threonine metabolism in an organism or community that the file does not name
Subsystem of bin_16_metaspades (gzampieri/coco_paper), a genome-scale metabolic model of an organism or community that the file does not name. It holds 3 reactions and 1 gene.
The model file names no subsystems; reactions are grouped by the subsystem or pathway that their identifiers have in BiGG, VMH, KEGG or MetaCyc, so a group may be only a fragment of its pathway.

1. HSDx, EC 1.1.1.3
   L-Homoserine + Nicotinamide adenine dinucleotide ⇌ L-Aspartate 4-semialdehyde + H+ + Nicotinamide adenine dinucleotide - reduced  (cytosol)

2. L-allo-Threonine Aldolase, EC 4.1.2.5
   L-Allo-threonine → Acetaldehyde + Glycine  (cytosol)
   Genes: bin_16_metaspades__41_4

3. Threonine aldolase, EC 4.1.2.5
   L-Threonine → Acetaldehyde + Glycine  (cytosol)
   Genes: bin_16_metaspades__41_4